One subsystem of iECW_1372 (Elkiscoming/network-science), a genome-scale metabolic model of an organism or community that the file does not name: 7 reactions.

1. Butyrate transport via proton symport, reversible (periplasm)
   H+ [periplasm] + Butyrate (n-C4:0) [periplasm] <=> H+ [cytosol] + Butyrate (n-C4:0) [cytosol]

2. D-allose transport via ABC system (periplasm)
   H2O [cytosol] + ATP [cytosol] + D-Allose [periplasm] => D-Allose [cytosol] + H+ [cytosol] + ADP [cytosol] + Phosphate [cytosol]

3. Xanthosine transport via proton symport (periplasm)
   Xanthosine [periplasm] + H+ [periplasm] <=> H+ [cytosol] + Xanthosine [cytosol]

4. Uridine transport in via proton symport (periplasm)
   Uridine [periplasm] + H+ [periplasm] <=> Uridine [cytosol] + H+ [cytosol]

5. S-methylmethionine permease (periplasm)
   S-Methyl-L-methionine [periplasm] + H+ [periplasm] => H+ [cytosol] + S-Methyl-L-methionine [cytosol]

6. Acetoacetate transport via proton symport  (periplasm)
   Acetoacetate [periplasm] + H+ [periplasm] <=> Acetoacetate [cytosol] + H+ [cytosol]

7. Cytidine transport in via proton symport (periplasm)
   Cytidine [periplasm] + H+ [periplasm] <=> Cytidine [cytosol] + H+ [cytosol]

Subsystem: Transport; Inner Membrane